Aspartate Metabolism (PW393120)

Organism: Bacteroides sp. 1_1_30
Category: Metabolic
Propagated by homology from PW000787

Description:
Aspartate is synthesized from and broken down to oxaloacetate, a TCA cycle intermediate, via a reversible transamination reaction with glutamate. This reaction is catalyzed by the aminotransferase AspC or TyrB. Aspartate is a component of proteins and is involved in many biosyntheses pathways like NAD biosynthesis and beta-alanine metabolism. Aspartate can also be synthesized from fumaric acid through an aspartate ammonia lyase. Aspartate also participates in the synthesis of L-asparagine through two different methods, either through aspartate ammonia ligase or asparagine synthetase B. Aspartate is also a precursor of fumaric acid. Again it has two possible ways of synthesizing it. First set of reactions follows an adenylo succinate synthetase that yields adenylsuccinic acid and then adenylosuccinate lyase in turns leads to fumaric acid. The second way is through argininosuccinate synthase that yields argininosuccinic acid and then argininosuccinate lyase in turns leads to fumaric acid.